Tyrosine metabolism in Salmonella enterica subsp. enterica serovar Typhi str. CT18
Subsystem of KBase model GCF_000195995.1, a genome-scale metabolic model of Salmonella enterica subsp. enterica serovar Typhi str. CT18. It holds 8 reactions and 6 genes.
The model file names no subsystems; reactions are grouped by the subsystem or pathway that their identifiers have in BiGG, VMH, KEGG or MetaCyc, so a group may be only a fragment of its pathway.

1. rxn01203, EC 4.1.2.-
   2,4-Dihydroxyhept-2-enedioate → Pyruvate + 4-Oxobutanoate  (cytosol)
   Genes: STY1140

2. 5-Carboxymethyl-2-hydroxymuconate delta2,delta4-2-oxo,delta3-isomerase, EC 5.3.3.10
   5-Carboxymethyl-2-hydroxymuconate ⇌ 5-Carboxy-2-oxohept-3-enedioate  (cytosol)
   Genes: STY1138

3. 5-Oxopent-3-ene-1,2,5-tricarboxylate carboxy-lyase, EC 4.1.1.68
   H+ + 5-Carboxy-2-oxohept-3-enedioate → CO2 + 2-Hydroxyhepta-2,4-dienedioate  (cytosol)
   Genes: STY1134

4. rxn02885, EC 5.3.2.M1, 5.3.3.-
   2-Hydroxyhepta-2,4-dienedioate → 2-Oxohept-3-enedioate  (cytosol)
   Genes: STY1134

5. 3-Hydroxyphenylacetate,NADH:oxygen oxidoreductase (3-hydroxylating), EC 1.14.13.3, 1.14.14.9
   NADH + O2 + H+ + 3-Hydroxyphenylacetate → H2O + NAD + Homoprotocatechuate  (cytosol)
   Genes: STY1131

6. 3,4-Dihydroxyphenylacetate:oxygen 2,3-oxidoreductase (decyclizing), EC 1.13.11.15
   O2 + Homoprotocatechuate → H+ + 5-Carboxymethyl-2-hydroxymuconic semialdehyde  (cytosol)
   Genes: STY1137

7. rxn02883, EC 4.2.1.-
   2,4-Dihydroxyhept-2-enedioate → H2O + 2-Oxohept-3-enedioate  (cytosol)
   Genes: STY1139

8. 4-hydroxyphenylacetate,NADH:oxygen oxidoreductase (3-hydroxylating), EC 1.14.13.3, 1.14.14.9
   NADH + O2 + H+ + 4-Hydroxyphenylacetate → H2O + NAD + Homoprotocatechuate  (cytosol)
   Genes: STY1131

Genes: STY1134, STY1140, STY1138, STY1137, STY1131, STY1139